One subsystem of 1122979.3 (emmamglass/bacterialvaginosis_interactions), a genome-scale metabolic model of Prevotella amnii DSM 23384 = JCM 14753: 7 reactions and 8 genes.
The model file names no subsystems; reactions are grouped by the subsystem or pathway that their identifiers have in BiGG, VMH, KEGG or MetaCyc, so a group may be only a fragment of its pathway.
Gene identifiers with a prefix, such as pdn:HMPREF9137_0302, appear to be sequence matches in KEGG and can belong to other species.

1. Hydroxymethylpyrimidine Kinase (Phosphorylating), EC 2.7.1.49
   Toxopyrimidine + ATP ⇌ ADP + H+ + 4-Amino-5-phosphomethyl-2-methylpyrimidine  (cytosol)
   Genes: pdn:HMPREF9137_0302 or pfus:ADJ77_06950

2. Hydroxymethylpyrimidine Phosphokinase, EC 2.7.4.7
   4-Amino-5-phosphomethyl-2-methylpyrimidine + ATP ⇌ 4-Amino-2-methyl-5-diphosphomethylpyrimidine + ADP  (cytosol)
   Genes: pdn:HMPREF9137_0302 or pfus:ADJ77_06950

3. 1-Deoxy-D-Xylulose-5-Phosphate Synthase, EC 2.2.1.7
   Pyruvate + H+ + Glyceraldehyde3-phosphate → CO2 + 1-deoxy-D-xylulose5-phosphate  (cytosol)
   Genes: pje:CRM71_06640

4. ATP:thiamin-phosphate phosphotransferase, EC 2.7.4.16
   Thiamine phosphate + ATP → TPP + ADP  (cytosol)
   Genes: pje:CRM71_04155

5. Thiamine Pyrophosphokinase, EC 2.7.6.2
   Thiamin + ATP ⇌ AMP + TPP + H+  (cytosol)
   Genes: pmz:HMPREF0659_A6426

6. Thiamin Diphosphate Phosphohydrolase, EC 3.6.1.15
   H2O + TPP ⇌ Phosphate + H+ + Thiamine phosphate  (cytosol)
   Genes: psuu:Psuf_007680 or pfus:ADJ77_01240

7. Rxnqt-4191.D, EC 3.1.3.-, 3.1.3.100, 3.1.3.2
   H2O + Thiamine phosphate → Phosphate + H+ + Thiamin  (cytosol)
   Genes: psuu:Psuf_007680 or llm:llmg_1854 or pfus:ADJ77_01240

Subsystem: Thiamine metabolism